Amino sugar and nucleotide sugar metabolism in Lacticaseibacillus rhamnosus HN001
Subsystem of Lactobacillus rhamnosus HN001 (Tjmoutinho/Lactobacillus), a genome-scale metabolic model of Lacticaseibacillus rhamnosus HN001. It holds 15 reactions and 18 genes.
The model file names no subsystems; reactions are grouped by the subsystem or pathway that their identifiers have in BiGG, VMH, KEGG or MetaCyc, so a group may be only a fragment of its pathway.

1. ATP:L-arabinose 1-phosphotransferase, EC 2.7.1.46
   ATP + L-Arabinose ⇌ ADP + H+ + beta-L-Arabinose 1-phosphate  (cytosol)
   Genes: 486408_._6_._peg_._1863 or 486408_._6_._peg_._1868

2. CDP-3,6-dideoxy-D-glucose 2-epimerase, EC 5.1.3.10
   CDPparatose ⇌ CDPtyvelose  (cytosol)
   Genes: 486408_._6_._peg_._2194 or 486408_._6_._peg_._2195

3. N-Acetyl-D-glucosamine 1-phosphate 1,6-phosphomutase, EC 5.4.2.3
   N-Acetyl-D-glucosamine 6-phosphate ⇌ N-Acetyl-D-glucosamine1-phosphate  (cytosol)
   Genes: 486408_._6_._peg_._2374

4. UTP:N-acetyl-alpha-D-glucosamine-1-phosphate uridylyltransferase, EC 2.7.7.23
   UTP + N-Acetyl-D-glucosamine1-phosphate ⇌ PPi + UDP-N-acetylglucosamine  (cytosol)
   Genes: (486408_._6_._peg_._996 and 486408_._6_._peg_._996) or 486408_._6_._peg_._2134

5. UDP-N-acetyl-D-glucosamine 2-epimerase, EC 3.2.1.183, 5.1.3.14
   H2O + UDP-N-acetylglucosamine → UDP + N-Acetyl-D-mannosamine  (cytosol)
   Genes: 486408_._6_._peg_._2194 or 486408_._6_._peg_._2195

6. UDP-N-acetyl-D-glucosamine 4-epimerase, EC 5.1.3.2, 5.1.3.7
   UDP-N-acetylglucosamine ⇌ UDP-N-acetyl-D-galactosamine  (cytosol)
   Genes: 486408_._6_._peg_._110 or 486408_._6_._peg_._2154

7. UDP-N-acetyl-D-glucosamine 2-epimerase, EC 5.1.3.14
   UDP-N-acetylglucosamine ⇌ UDP-N-acetyl-D-mannosamine  (cytosol)
   Genes: 486408_._6_._peg_._2194 or 486408_._6_._peg_._2195

8. Phosphoenolpyruvate:UDP-N-acetyl-D-glucosamine 1-carboxyvinyl-transferase, EC 2.5.1.7
   UDP-N-acetylglucosamine + Phosphoenolpyruvate ⇌ Phosphate + UDP-N-acetylglucosamine enolpyruvate  (cytosol)
   Genes: 486408_._6_._peg_._1909

9. UDP-N-acetylmuramate:NADP+ oxidoreductase, EC 1.1.1.158, 1.3.1.98
   NADP + UDP-MurNAc ⇌ NADPH + H+ + UDP-N-acetylglucosamine enolpyruvate  (cytosol)
   Genes: 486408_._6_._peg_._446

10. N-Acetyl-D-glucosamine-6-phosphate amidohydrolase, EC 3.5.1.25
   H2O + N-Acetyl-D-glucosamine 6-phosphate ⇌ Acetate + D-Glucosamine phosphate  (cytosol)
   Genes: 486408_._6_._peg_._1101 or 486408_._6_._peg_._2361

11. D-glucosamine-6-phosphate aminohydrolase (ketol isomerizing), EC 3.5.99.6
   H2O + D-Glucosamine phosphate → NH3 + D-fructose-6-phosphate  (cytosol)
   Genes: 486408_._6_._peg_._1387

12. D-Glucosamine 1-phosphate 1,6-phosphomutase, EC 5.4.2.10
   D-Glucosamine1-phosphate ⇌ D-Glucosamine phosphate  (cytosol)
   Genes: 486408_._6_._peg_._398 or 486408_._6_._peg_._462

13. UDP-glucose 4,6-hydro-lyase (UDP-4-dehydro-6-deoxy-D-glucose-forming), EC 4.2.1.76
   UDP-glucose ⇌ H2O + UDP-4-oxo-6-deoxy-D-glucose  (cytosol)
   Genes: 486408_._6_._peg_._2335

14. Acetyl-CoA:D-glucosamine-1-phosphate N-acetyltransferase, EC 2.3.1.157
   Acetyl-CoA + D-Glucosamine1-phosphate → CoA + H+ + N-Acetyl-D-glucosamine1-phosphate  (cytosol)
   Genes: 486408_._6_._peg_._996 and 486408_._6_._peg_._996

15. ATP:D-galacturonate 1-phosphotransferase, EC 2.7.1.44
   ATP + D-Galacturonate ⇌ ADP + H+ + D-Galacturonate 1-phosphate  (cytosol)
   Genes: 486408_._6_._peg_._336